One subsystem of eh1_transposed_filled_constrained (YahyaFarooqi/AntiGEM), a genome-scale metabolic model of Bacillus subtilis subsp. subtilis str. 168: 7 reactions and 6 genes.
The model file names no subsystems; reactions are grouped by the subsystem or pathway that their identifiers have in BiGG, VMH, KEGG or MetaCyc, so a group may be only a fragment of its pathway.

- S-Adenosyl-L-methionine + Cytosine <-> 5-Methylcytosine + S-Adenosyl-L-homocysteine + H+ in the cytosol. Cytosine 5 methyltransferase (EC 2.1.1.37), encoded by mtbP.
- L-Homoserine + Succinyl-CoA <-> Coenzyme A + O-Succinyl-L-homoserine in the cytosol. Homoserine O-succinyltransferase (EC 2.3.1.46), encoded by metAA.
- Hydrogen sulfide + O-Succinyl-L-homoserine -> L-Homocysteine + Succinate in the cytosol. O succinylhomoserine lyase  H2S (EC 2.5.1.48, 2.5.1.-), encoded by metI.
- L-Homocysteine + L-Serine -> L-Cystathionine + H2O in the cytosol. Cystathionine beta synthase (EC 4.2.1.22), encoded by mccA.
- L-Cystathionine + H2O -> 2-Oxobutanoate + L-Cysteine + Ammonium in the cytosol. Cystathionine g lyase (EC 4.4.1.1), encoded by mccB.
- 5-Methyltetrahydrofolate + L-Homocysteine -> H+ + L-Methionine + 5,6,7,8-Tetrahydrofolate in the cytosol. Methionine synthase (EC 2.1.1.13), encoded by metE.
- H2O + O-Succinyl-L-homoserine -> 2-Oxobutanoate + H+ + Ammonium + Succinate in the cytosol. O succinylhomoserine lyase  elimination   reversible (EC 4.2.99.9, 2.5.1.48), encoded by metI.

Subsystem: Methionine Metabolism